Transport of unknown mechanism in Pantoea dispersa
Subsystem of Pantoea.dispersa_19_model (LanCong07/maize), a genome-scale metabolic model of Pantoea dispersa. It holds 2 reactions.
The model file names no subsystems; reactions are grouped by the subsystem or pathway that their identifiers have in BiGG, VMH, KEGG or MetaCyc, so a group may be only a fragment of its pathway.

Boundary reactions, extracellular space, both ways: Succinate; Thiamin.